One subsystem of SRR9220658.asm1 (Gibbons-Lab/2021_microbiome_course_data), a genome-scale metabolic model of an organism or community that the file does not name: 150 reactions and 124 genes.
The model file names no subsystems; reactions are grouped by the subsystem or pathway that their identifiers have in BiGG, VMH, KEGG or MetaCyc, so a group may be only a fragment of its pathway.

1. 2',3'-cyclic-nucleotide phosphodiesterase (UMP) (periplasm), EC 3.1.4.16
   2',3'-Cyclic UMP + H2O => 3 UMP + H+  (periplasm)
   Genes: k141_191_55

2. 3'-nucleotidase (UMP) (periplasm), EC 3.1.3.6
   3 UMP + H2O => Phosphate + Uridine  (periplasm)
   Genes: k141_191_55 or k141_203_111

3. 2',3'-cyclic-nucleotide phosphodiesterase (CMP) (periplasm), EC 3.1.4.16
   2',3'-Cyclic CMP + H2O => 3 CMP + H+  (periplasm)
   Genes: k141_191_55

4. 3'-nucleotidase (CMP) (periplasm), EC 3.1.3.6
   3 CMP + H2O => Cytidine + Phosphate  (periplasm)
   Genes: k141_145_255 or k141_191_55 or k141_203_111

5. 2',3'-cyclic-nucleotide phosphodiesterase (AMP) (periplasm), EC 3.1.4.16
   2',3'-Cyclic AMP + H2O => 3 AMP + H+  (periplasm)
   Genes: k141_191_55

6. 3'-nucleotidase (AMP) (periplasm), EC 3.1.3.6
   3 AMP + H2O => Adenosine + Phosphate  (periplasm)
   Genes: k141_145_255 or k141_191_55 or k141_203_111

7. 2',3'-cyclic-nucleotide phosphodiesterase (GMP) (periplasm), EC 3.1.4.16
   2',3'-Cyclic GMP + H2O => Guanosine 3 phosphate + H+  (periplasm)
   Genes: k141_191_55

8. 3'-nucleotidase (GMP) (periplasm), EC 3.1.3.6
   Guanosine 3 phosphate + H2O => Guanosine + Phosphate  (periplasm)
   Genes: k141_191_55 or k141_203_111

9. Adenylate kinase, EC 2.7.4.3
   AMP + ATP <=> 2 ADP  (cytosol)
   Genes: k141_203_20

10. Adentylate kinase (GTP), EC 2.7.4.10, 2.7.4.4
   AMP + GTP <=> ADP + GDP  (cytosol)
   Genes: k141_203_20

11. Adenylate cyclase, EC 4.6.1.1
   ATP => CAMP + Diphosphate  (cytosol)
   Genes: k141_184_44 or k141_82_4

12. 3',5'-cyclic-nucleotide phosphodiesterase, EC 3.1.4.17, 3.1.4.53
   CAMP + H2O => AMP + H+  (cytosol)
   Genes: k141_123_25 or k141_32_5

13. AMP nucleosidase, EC 3.2.2.4
   AMP + H2O => Adenine + Alpha-D-Ribose 5-phosphate  (cytosol)
   Genes: k141_93_377

14. Adenine deaminase, EC 3.5.4.2
   Adenine + H2O + H+ => Hypoxanthine + Ammonium  (cytosol)
   Genes: k141_144_18

15. Hypoxanthine dehydrogenase, EC 1.17.1.4
   H2O + Hypoxanthine + NAD+ => H+ + NADH + Xanthine  (cytosol)
   Genes: k141_145_104 or k141_145_110 or k141_145_117 or k141_145_119 or (k141_145_105 and k141_145_117) or (k141_145_117 and k141_145_119) or (k141_145_118 and k141_145_119) or (k141_145_118 and k141_190_4) or (k141_145_117 and k141_145_118 and k141_145_119)

16. Purine-nucleoside phosphorylase (Xanthosine), EC 2.4.2.-, 2.4.2.1
   Phosphate + Xanthosine <=> Alpha-D-Ribose 1-phosphate + Xanthine  (cytosol)
   Genes: k141_168_145

17. Purine-nucleoside phosphorylase (Adenosine), EC 2.4.2.1
   Adenosine + Phosphate <=> Adenine + Alpha-D-Ribose 1-phosphate  (cytosol)
   Genes: k141_168_145

18. Adenine phosphoribosyltransferase, EC 2.4.2.7, 2.4.2.8
   Adenine + 5-Phospho-alpha-D-ribose 1-diphosphate => AMP + Diphosphate  (cytosol)
   Genes: k141_168_288 or k141_203_25

19. Purine-nucleoside phosphorylase (Deoxyadenosine), EC 2.4.2.1
   Deoxyadenosine + Phosphate <=> 2-Deoxy-D-ribose 1-phosphate + Adenine  (cytosol)
   Genes: k141_168_145

20. Deoxyuridine phosphorylase, EC 2.4.2.1, 2.4.2.2, 2.4.2.3, 2.4.2.4
   Deoxyuridine + Phosphate <=> 2-Deoxy-D-ribose 1-phosphate + Uracil  (cytosol)
   Genes: k141_168_143 or k141_168_145 or k141_184_18

21. Purine-nucleoside phosphorylase (Deoxyguanosine), EC 2.4.2.1, 2.4.2.4
   Deoxyguanosine + Phosphate <=> 2-Deoxy-D-ribose 1-phosphate + Guanine  (cytosol)
   Genes: k141_168_145

22. Purine-nucleoside phosphorylase (Deoxyinosine), EC 2.4.2.1, 2.4.2.4
   Deoxyinosine + Phosphate <=> 2-Deoxy-D-ribose 1-phosphate + Hypoxanthine  (cytosol)
   Genes: k141_168_145

23. Thymidine phosphorylase, EC 2.4.2.2, 2.4.2.4
   Phosphate + Thymidine <=> 2-Deoxy-D-ribose 1-phosphate + Thymine  (cytosol)
   Genes: k141_168_143

24. Hypoxanthine phosphoribosyltransferase (Hypoxanthine), EC 2.4.2.8
   Hypoxanthine + 5-Phospho-alpha-D-ribose 1-diphosphate => IMP + Diphosphate  (cytosol)
   Genes: k141_168_288 or k141_190_72

25. 5'-nucleotidase (IMP), EC 3.1.3.5, 3.1.3.99
   H2O + IMP => Inosine + Phosphate  (cytosol)
   Genes: k141_145_255 or k141_167_111 or k141_203_14 or k141_63_158

26. Inosine hydrolase, EC 3.2.2.1, 3.2.2.2, 3.2.2.8
   H2O + Inosine => Hypoxanthine + D-Ribose  (cytosol)
   Genes: k141_118_83 or k141_168_196 or k141_96_89

27. Purine-nucleoside phosphorylase (Inosine), EC 2.4.2.1, 2.4.2.15
   Inosine + Phosphate <=> Hypoxanthine + Alpha-D-Ribose 1-phosphate  (cytosol)
   Genes: k141_168_145

28. Purine-nucleoside phosphorylase (Guanosine), EC 2.4.2.1, 2.4.2.15
   Guanosine + Phosphate <=> Guanine + Alpha-D-Ribose 1-phosphate  (cytosol)
   Genes: k141_168_145

29. Guanine deaminase, EC 3.5.4.3
   Guanine + H2O + H+ => Ammonium + Xanthine  (cytosol)
   Genes: k141_145_102 or k141_1_111

30. Xanthine dehydrogenase, EC 1.17.1.4
   H2O + NAD+ + Xanthine => H+ + NADH + Urate  (cytosol)
   Genes: k141_145_104 or k141_145_110 or k141_145_117 or k141_190_2 or (k141_145_105 and k141_145_117) or (k141_145_117 and k141_145_119) or (k141_145_118 and k141_145_119) or (k141_145_118 and k141_190_4) or (k141_145_117 and k141_145_118 and k141_145_119)

31. Xanthine phosphoribosyltransferase, EC 2.4.2.22, 2.4.2.8
   5-Phospho-alpha-D-ribose 1-diphosphate + Xanthine => Diphosphate + Xanthosine 5'-phosphate  (cytosol)
   Genes: k141_168_288 or k141_190_72

32. 5'-nucleotidase (XMP), EC 3.1.3.5
   H2O + Xanthosine 5'-phosphate => Phosphate + Xanthosine  (cytosol)
   Genes: k141_145_255 or k141_167_111 or k141_191_55 or k141_203_14

33. Xanthosine hydrolase, EC 3.2.2.1
   H2O + Xanthosine => D-Ribose + Xanthine  (cytosol)
   Genes: k141_118_83 or k141_168_196 or k141_96_89

34. Guanine phosphoribosyltransferase, EC 2.4.2.22, 2.4.2.7, 2.4.2.8
   Guanine + 5-Phospho-alpha-D-ribose 1-diphosphate => GMP + Diphosphate  (cytosol)
   Genes: k141_168_288 or k141_190_72 or k141_203_25

35. Guanylate kinase (GMP:ATP), EC 2.7.4.8
   ATP + GMP <=> ADP + GDP  (cytosol)
   Genes: k141_113_9

36. 5'-nucleotidase (GMP), EC 3.1.3.5
   GMP + H2O => Guanosine + Phosphate  (cytosol)
   Genes: k141_118_70 or k141_145_255 or k141_167_111 or k141_190_63 or k141_191_55 or k141_203_14 or k141_63_158

37. Guanosine kinase, EC 2.7.1.73
   ATP + Guanosine => ADP + GMP + H+  (cytosol)
   Genes: k141_203_17

38. Pyrimidine-nucleoside phosphorylase (uracil), EC 2.4.2.2, 2.4.2.3
   Phosphate + Uridine <=> Alpha-D-Ribose 1-phosphate + Uracil  (cytosol)
   Genes: k141_168_143 or k141_184_18

39. Dihydrouracil dehydrogenase (NAD), EC 1.3.1.1
   5,6-dihydrouracil + NAD+ <=> H+ + NADH + Uracil  (cytosol)
   Genes: k141_96_104 or k141_96_105 or (k141_96_104 and k141_96_105)

40. Pyrimidine oxygenase
   H+ + NADH + O2 + Uracil => NAD+ + Ureidoacrylate peracid  (cytosol)
   Genes: k141_161_69 or (k141_161_64 and k141_161_69)

41. Peroxyureidoacrylate hydrolase, EC 3.5.1.110
   H2O + Ureidoacrylate peracid => Carbamate + H+ + Peroxyaminoacrylate  (cytosol)
   Genes: k141_161_65

42. Carbamate deaminase, EC 3.5.1.110, 4.2.1.104
   Carbamate + 2 H+ => CO2 + Ammonium  (cytosol)
   Genes: none (spontaneous)

43. Peroxyaminoacrylate reductase
   NADH + Peroxyaminoacrylate => 3-Aminoacrylate + H2O + NAD+  (cytosol)
   Genes: k141_161_66

44. 3-aminoacrylate hydrolase, EC 3.5.1.-
   3-Aminoacrylate + H2O + H+ => Malonate semialdehyde + Ammonium  (cytosol)
   Genes: k141_161_67

45. Uracil phosphoribosyltransferase, EC 2.4.2.9
   5-Phospho-alpha-D-ribose 1-diphosphate + Uracil => Diphosphate + UMP  (cytosol)
   Genes: k141_146_10

46. 5'-nucleotidase (UMP), EC 3.1.3.5
   H2O + UMP => Phosphate + Uridine  (cytosol)
   Genes: k141_118_70 or k141_145_255 or k141_167_111 or k141_168_134 or k141_191_55 or k141_203_14

47. Uridine kinase  ATPUridine, EC 2.7.1.213, 2.7.1.48
   ATP + Uridine => ADP + H+ + UMP  (cytosol)
   Genes: k141_84_2

48. UMP kinase, EC 2.7.4.14, 2.7.4.22, 2.7.4.4
   ATP + UMP <=> ADP + UDP  (cytosol)
   Genes: k141_168_297 or k141_168_332 or k141_209_112 or (k141_168_332 and k141_209_112)

49. Uridine kinase (GTP:Uridine), EC 2.7.1.48
   GTP + Uridine => GDP + H+ + UMP  (cytosol)
   Genes: k141_84_2

50. Insosine kinase, EC 2.7.1.73
   ATP + Inosine => ADP + H+ + IMP  (cytosol)
   Genes: k141_203_17

51. Ap4A synthetase, EC 2.7.7
   2 ATP + H+ => P1,P4-Bis(5'-adenosyl) tetraphosphate + Diphosphate  (cytosol)
   Genes: k141_145_95 or k141_169_121

52. Ap4A hydrolase, EC 3.6.1.41
   P1,P4-Bis(5'-adenosyl) tetraphosphate + H2O => 2 ADP + 2 H+  (cytosol)
   Genes: k141_168_216

53. ATP amine hydrolysis (spontaneous), EC 3.5.4.17, 3.5.4.18
   ATP + H2O + H+ => ITP + Ammonium  (cytosol)
   Genes: none (spontaneous)

54. Adentylate kinase (ITP)
   AMP + ITP <=> ADP + IDP  (cytosol)
   Genes: k141_203_20

55. Nucleoside-triphosphatase (ITP), EC 3.6.1.5
   H2O + ITP => H+ + IDP + Phosphate  (cytosol)
   Genes: k141_168_160 or k141_169_152

56. Nucleoside triphosphate pyrophosphorylase (itp), EC 3.6.1.-, 3.6.1.8, 3.6.1.9
   H2O + ITP => H+ + IMP + Diphosphate  (cytosol)
   Genes: k141_145_215 or k141_145_24

57. Cytosine deaminase, EC 3.5.4.1
   Cytosine + H2O + H+ => Ammonium + Uracil  (cytosol)
   Genes: k141_1_111 or k141_203_150

58. Cytidylate kinase (CMP), EC 2.7.4.14, 2.7.4.25
   ATP + CMP <=> ADP + CDP  (cytosol)
   Genes: k141_168_297 or k141_209_112

59. CDP phosphohydrolase, EC 3.6.1.5, 3.6.1.6
   CDP + H2O => CMP + H+ + Phosphate  (cytosol)
   Genes: k141_113_40

60. Nucleoside-diphosphate kinase (ATP:CDP), EC 2.7.4.6
   ATP + CDP <=> ADP + CTP  (cytosol)
   Genes: k141_1_70 or k141_203_20 or k141_93_65

61. Nucleoside-triphosphatase (CTP), EC 3.6.1.15, 3.6.1.5
   CTP + H2O => CDP + H+ + Phosphate  (cytosol)
   Genes: k141_113_14 or k141_169_152

62. Pyruvate kinase(4), EC 2.7.1.40
   CDP + H+ + Phosphoenolpyruvate => CTP + Pyruvate  (cytosol)
   Genes: k141_93_247 or k141_93_65

63. Nucleoside triphosphate pyrophosphorylase (ctp), EC 3.6.1.65, 3.6.1.8, 3.6.1.9
   CTP + H2O => CMP + H+ + Diphosphate  (cytosol)
   Genes: k141_145_215 or k141_93_148

64. Ribonucleoside triphosphate reductase  CTP, EC 1.17.4.2
   CTP + Reduced thioredoxin => DCTP + H2O + Oxidized thioredoxin  (cytosol)
   Genes: k141_184_65 or k141_191_35

65. DCTP deaminase, EC 3.5.4.13
   DCTP + H2O + H+ => DUTP + Ammonium  (cytosol)
   Genes: k141_84_3

66. DUTP diphosphatase, EC 3.6.1.-, 3.6.1.23, 3.6.1.9
   DUTP + H2O => DUMP + H+ + Diphosphate  (cytosol)
   Genes: k141_113_17 or k141_145_215 or k141_146_222

67. 5'-nucleotidase (dUMP), EC 3.1.3.5, 3.1.3.89
   DUMP + H2O => Deoxyuridine + Phosphate  (cytosol)
   Genes: k141_145_255 or k141_146_184 or k141_168_134 or k141_190_63 or k141_191_55

68. Deoxyuridine kinase (ATP:Deoxyuridine), EC 2.7.1.145, 2.7.1.21
   ATP + Deoxyuridine => ADP + DUMP + H+  (cytosol)
   Genes: k141_109_7

69. Thymidylate synthase, EC 2.1.1.45
   DUMP + 5,10-Methylenetetrahydrofolate => 7,8-Dihydrofolate + DTMP  (cytosol)
   Genes: k141_145_174

70. DTMP kinase, EC 2.7.4.12, 2.7.4.13, 2.7.4.9
   ATP + DTMP <=> ADP + DTDP  (cytosol)
   Genes: k141_102_3

71. Nucleoside-diphosphate kinase (ATP:dTDP), EC 2.7.4.6
   ATP + DTDP <=> ADP + DTTP  (cytosol)
   Genes: k141_1_70 or k141_203_20

72. Nucleoside triphosphate pyrophosphorylase (dttp), EC 3.6.1.19, 3.6.1.9
   DTTP + H2O => DTMP + H+ + Diphosphate  (cytosol)
   Genes: k141_123_224 or k141_145_215 or k141_146_222

73. 5'-nucleotidase (dTMP), EC 3.1.3.35, 3.1.3.5, 3.1.3.89
   DTMP + H2O => Phosphate + Thymidine  (cytosol)
   Genes: k141_145_255 or k141_146_184 or k141_167_111 or k141_168_134 or k141_190_63 or k141_191_55

74. Thymidine kinase (ATP:thymidine), EC 2.7.1.145, 2.7.1.21
   ATP + Thymidine => ADP + DTMP + H+  (cytosol)
   Genes: k141_109_7

75. RE2954
   DTDP + H+ + Phosphoenolpyruvate => DTTP + Pyruvate  (cytosol)
   Genes: k141_93_247

76. Uridylate kinase (dUMP), EC 2.7.4.13, 2.7.4.4, 2.7.4.9
   ATP + DUMP <=> ADP + DUDP  (cytosol)
   Genes: k141_102_3 or k141_168_332 or k141_209_112

77. Nucleoside-diphosphate kinase (ATP:dUDP), EC 2.7.4.6
   ATP + DUDP <=> ADP + DUTP  (cytosol)
   Genes: k141_1_70 or k141_203_20

78. Nucleoside-diphosphate kinase (ATP:dCDP), EC 2.7.4.6
   ATP + DCDP <=> ADP + DCTP  (cytosol)
   Genes: k141_1_70 or k141_203_20

79. Nucleoside triphosphate pyrophosphorylase (dctp), EC 3.6.1.12, 3.6.1.65, 3.6.1.9
   DCTP + H2O => DCMP + H+ + Diphosphate  (cytosol)
   Genes: k141_145_215 or k141_146_222 or k141_93_148

80. Cytidylate kinase (dCMP), EC 2.7.4.13, 2.7.4.14, 2.7.4.25
   ATP + DCMP <=> ADP + DCDP  (cytosol)
   Genes: k141_209_112

81. 5'-nucleotidase (dCMP), EC 3.1.3.5, 3.1.3.89
   DCMP + H2O => Deoxycytidine + Phosphate  (cytosol)
   Genes: k141_145_255 or k141_146_184 or k141_167_111 or k141_190_63 or k141_191_55

82. Deoxycytidine deaminase, EC 3.5.4.5
   Deoxycytidine + H2O + H+ => Deoxyuridine + Ammonium  (cytosol)
   Genes: k141_96_108

83. Ribonucleoside-triphosphate reductase (CTP) (flavodoxin)
   CTP + Flavodoxin (reduced) - obsolete => DCTP + Flavodoxin (oxidized) - obsolete + H2O  (cytosol)
   Genes: (k141_118_61 and k141_191_35) or (k141_145_90 and k141_191_35) or (k141_118_61 and k141_167_91 and k141_191_35 and k141_191_36) or (k141_145_90 and k141_167_91 and k141_191_35 and k141_191_36)

84. Ribonucleoside-diphosphate reductase (CDP), EC 1.17.4.1
   CDP + Reduced thioredoxin => DCDP + H2O + Oxidized thioredoxin  (cytosol)
   Genes: k141_184_65 or k141_26_6 or (k141_145_320 and k141_145_321) or (k141_184_65 and k141_96_18) or (k141_195_14 and k141_96_18) or (k141_26_6 and k141_96_18) or (k141_96_17 and k141_96_18) or (k141_145_320 and k141_145_321 and k141_145_322) or (k141_184_65 and k141_96_17 and k141_96_18) or (k141_26_6 and k141_96_17 and k141_96_18)

85. Ribonucleoside-diphosphate reductase (CDP) (glutaredoxin)
   CDP + Glutaredoxin (reduced) => DCDP + Glutaredoxin (oxidized) + H2O  (cytosol)
   Genes: k141_93_44 or (k141_113_44 and k141_145_320 and k141_145_321) or (k141_145_320 and k141_145_321 and k141_161_22) or (k141_145_320 and k141_145_321 and k141_209_50) or (k141_145_320 and k141_145_321 and k141_93_44)

86. Diguanylate cyclase
   2 GTP => Cyclic diguanosine monophosphate + 2 Diphosphate  (cytosol)
   Genes: k141_140_11 or k141_140_25 or k141_140_32 or k141_140_33 or k141_203_109 or k141_27_34 or k141_27_78 or k141_32_4 or k141_93_173 or k141_93_174 or k141_93_181 or k141_93_342 or k141_96_182

87. GTP diphosphohydrolase, EC 3.6.1.5
   GTP + 2 H2O => GMP + 2 H+ + 2 Phosphate  (cytosol)
   Genes: k141_113_7

88. GTP amine hydrolysis (spontaneous)
   GTP + H2O + H+ => Ammonium + XTP  (cytosol)
   Genes: none (spontaneous)

89. Nucleoside triphosphate pyrophosphorylase (xtp), EC 3.6.1.-, 3.6.1.66
   H2O + XTP => H+ + Diphosphate + Xanthosine 5'-phosphate  (cytosol)
   Genes: k141_145_215 or k141_145_24

90. Guanylate cyclase, EC 4.6.1.1, 4.6.1.2
   GTP => 3',5'-Cyclic GMP + Diphosphate  (cytosol)
   Genes: k141_168_11 or k141_27_34 or k141_27_78

91. 3',5'-cyclic-nucleotide phosphodiesterase, EC 3.1.4.17, 3.1.4.35
   3',5'-Cyclic GMP + H2O => GMP + H+  (cytosol)
   Genes: k141_27_34 or k141_32_5 or k141_93_203 or k141_96_182

92. Linear diguanylate phosphodiesterase
   5-Phosphoguanylyl(3->5)guanosine + H2O => 2 GMP + H+  (cytosol)
   Genes: k141_27_34

93. Nucleoside diphosphatase  GDP, EC 3.6.1.42, 3.6.1.5, 3.6.1.6
   GDP + H2O => GMP + H+ + Phosphate  (cytosol)
   Genes: k141_110_12 or k141_113_40

94. Nucleoside diphosphatase  UDP, EC 3.1.3.2, 3.6.1.5, 3.6.1.6, 3.6.1.9
   H2O + UDP => H+ + Phosphate + UMP  (cytosol)
   Genes: k141_113_40

95. Nucleoside-diphosphate kinase (ATP:GDP), EC 2.7.4.6
   ATP + GDP <=> ADP + GTP  (cytosol)
   Genes: k141_1_70 or k141_203_20 or k141_93_65

96. Nucleoside-diphosphate kinase (ATP:UDP), EC 2.7.4.6
   ATP + UDP <=> ADP + UTP  (cytosol)
   Genes: k141_1_70 or k141_203_20

97. Nucleoside triphosphate pyrophosphorylase (utp), EC 3.6.1.8, 3.6.1.9
   H2O + UTP => H+ + Diphosphate + UMP  (cytosol)
   Genes: k141_123_224 or k141_145_215

98. Ribonucleoside triphosphate reductase  UTP, EC 1.17.4.2
   Reduced thioredoxin + UTP => DUTP + H2O + Oxidized thioredoxin  (cytosol)
   Genes: k141_184_65 or k141_191_35

99. Ribonucleoside-triphosphate reductase (UTP) (flavodoxin)
   Flavodoxin (reduced) - obsolete + UTP => DUTP + Flavodoxin (oxidized) - obsolete + H2O  (cytosol)
   Genes: (k141_118_61 and k141_191_35) or (k141_145_90 and k141_191_35) or (k141_118_61 and k141_167_91 and k141_191_35 and k141_191_36) or (k141_145_90 and k141_167_91 and k141_191_35 and k141_191_36)

100. Nicotinate-nucleotide adenylyltransferase, EC 2.7.7.1, 2.7.7.18
   ATP + H+ + Nicotinate D-ribonucleotide <=> Deamino-NAD+ + Diphosphate  (cytosol)
   Genes: k141_118_95

101. 5'-nucleotidase (XMP), EC 3.1.3.5
   H2O + Xanthosine 5'-phosphate => Phosphate + Xanthosine  (periplasm)
   Genes: k141_169_50 or k141_203_14

102. 5'-nucleotidase (IMP), EC 3.1.3.5, 3.1.3.99
   H2O + IMP => Inosine + Phosphate  (periplasm)
   Genes: k141_169_50 or k141_203_14

103. 5'-nucleotidase (dIMP) (periplasm)
   DIMP C10H12N4O7P + H2O => Deoxyinosine + Phosphate  (periplasm)
   Genes: k141_169_50 or k141_203_14

104. 5'-nucleotidase (dUMP), EC 3.1.3.5, 3.1.3.89
   DUMP + H2O => Deoxyuridine + Phosphate  (periplasm)
   Genes: k141_169_50 or k141_203_14

105. 5'-nucleotidase (UMP), EC 3.1.3.5
   H2O + UMP => Phosphate + Uridine  (periplasm)
   Genes: k141_169_50 or k141_203_111 or k141_203_14

106. 5'-nucleotidase (dCMP), EC 3.1.3.5, 3.1.3.89
   DCMP + H2O => Deoxycytidine + Phosphate  (periplasm)
   Genes: k141_169_50 or k141_203_14

107. 5'-nucleotidase (CMP), EC 3.1.3.5, 3.1.3.91
   CMP + H2O => Cytidine + Phosphate  (cytosol)
   Genes: k141_118_70 or k141_145_255 or k141_167_111 or k141_191_55 or k141_203_14

108. Cytidine deaminase, EC 3.5.4.5
   Cytidine + H2O + H+ => Ammonium + Uridine  (cytosol)
   Genes: k141_96_108

109. ATP:cytidine 5'-phosphotransferase, EC 2.7.1.213, 2.7.1.48
   ATP + Cytidine => ADP + CMP + H+  (cytosol)
   Genes: k141_84_2

110. Cytidine kinase (GTP), EC 2.7.1.213, 2.7.1.48
   Cytidine + GTP => CMP + GDP + H+  (cytosol)
   Genes: k141_84_2

111. 5'-nucleotidase (CMP), EC 3.1.3.5, 3.1.3.91
   CMP + H2O => Cytidine + Phosphate  (periplasm)
   Genes: k141_169_50 or k141_203_111 or k141_203_14

112. 5'-nucleotidase (dTMP), EC 3.1.3.35, 3.1.3.5, 3.1.3.89
   DTMP + H2O => Phosphate + Thymidine  (periplasm)
   Genes: k141_169_50 or k141_203_14

113. 5'-nucleotidase (dAMP), EC 3.1.3.5, 3.1.3.89
   DAMP + H2O => Deoxyadenosine + Phosphate  (periplasm)
   Genes: k141_169_50 or k141_203_14

114. 5'-nucleotidase (AMP), EC 3.1.3.5
   AMP + H2O => Adenosine + Phosphate  (cytosol)
   Genes: k141_118_70 or k141_145_255 or k141_167_111 or k141_190_63 or k141_191_55 or k141_203_14 or k141_63_158

115. Adenosine deaminase, EC 3.5.4.4
   Adenosine + H2O + H+ => Inosine + Ammonium  (cytosol)
   Genes: k141_1_111 or k141_93_12

116. Adenosine kinase, EC 2.7.1.20, 2.7.1.74
   Adenosine + ATP => ADP + AMP + H+  (cytosol)
   Genes: k141_146_127 or k141_203_20 or k141_93_160

117. 5'-nucleotidase (AMP), EC 3.1.3.5
   AMP + H2O => Adenosine + Phosphate  (periplasm)
   Genes: k141_169_50 or k141_203_111 or k141_203_14

118. 5'-nucleotidase (dGMP), EC 3.1.3.5, 3.1.3.89
   DGMP + H2O => Deoxyguanosine + Phosphate  (periplasm)
   Genes: k141_169_50 or k141_203_14

119. 5'-nucleotidase (GMP), EC 3.1.3.5
   GMP + H2O => Guanosine + Phosphate  (periplasm)
   Genes: k141_169_50 or k141_203_111 or k141_203_14

120. Nucleoside-triphosphatase (GTP), EC 3.6.1.15, 3.6.1.5, 3.6.5.1, 3.6.5.2, 3.6.5.3, 3.6.5.4, 3.6.5.5, 3.6.5.6
   GTP + H2O => GDP + H+ + Phosphate  (cytosol)
   Genes: k141_145_273 or k141_145_66 or k141_168_102 or k141_169_152 or k141_169_161 or k141_39_46 or k141_63_212 or k141_96_77 or (k141_112_4 and k141_145_24 and k141_63_212)

121. Nucleoside-triphosphatase (GTP) (periplasm), EC 3.6.1.15, 3.6.1.5, 3.6.5.1, 3.6.5.2, 3.6.5.3, 3.6.5.4, 3.6.5.5, 3.6.5.6
   GTP + H2O => GDP + H+ + Phosphate  (periplasm)
   Genes: k141_161_87

122. Nucleoside triphosphate pyrophosphorylase (gtp), EC 3.6.1.-, 3.6.1.8, 3.6.1.9
   GTP + H2O => GMP + H+ + Diphosphate  (cytosol)
   Genes: k141_145_215 or k141_168_264 or (k141_145_320 and k141_145_321)

123. Nucleoside triphosphate pyrophosphorylase (atp), EC 3.6.1.8, 3.6.1.9
   ATP + H2O => AMP + H+ + Diphosphate  (cytosol)
   Genes: k141_145_215 or k141_209_107

124. Nucleoside triphosphate tripolyhydrolase
   GTP + H2O => Guanosine + Inorganic triphosphate  (cytosol)
   Genes: k141_168_323

125. Pyruvate kinase(2), EC 2.7.1.40
   H+ + Phosphoenolpyruvate + UDP => Pyruvate + UTP  (cytosol)
   Genes: k141_93_247 or k141_93_65

126. Pyruvate kinase(3), EC 2.7.1.40
   GDP + H+ + Phosphoenolpyruvate => GTP + Pyruvate  (cytosol)
   Genes: k141_93_247 or k141_93_65

127. Ribonucleoside-diphosphate reductase (ADP), EC 1.17.4.1
   ADP + Reduced thioredoxin => DADP + H2O + Oxidized thioredoxin  (cytosol)
   Genes: k141_184_65 or k141_26_6 or (k141_145_320 and k141_145_321) or (k141_184_65 and k141_96_18) or (k141_195_14 and k141_96_18) or (k141_26_6 and k141_96_18) or (k141_96_17 and k141_96_18) or (k141_145_320 and k141_145_321 and k141_145_322) or (k141_184_65 and k141_96_17 and k141_96_18) or (k141_26_6 and k141_96_17 and k141_96_18)

128. Deoxyadenylate kinase, EC 2.7.4.11, 2.7.4.13, 2.7.4.3
   ATP + DAMP <=> ADP + DADP  (cytosol)
   Genes: k141_203_20

129. Nucleoside-diphosphate kinase (ATP:dADP), EC 2.7.4.6
   ATP + DADP <=> ADP + DATP  (cytosol)
   Genes: k141_1_70 or k141_203_20

130. DATP amine hydrolysis (spontaneous)
   DATP + H2O + H+ => DITP(4-) + Ammonium  (cytosol)
   Genes: none (spontaneous)

131. Nucleoside-triphosphatase (dITP)
   DITP(4-) + H2O => DIDP; 2'-deoxyinosine-5'-diphosphate(3-) + H+ + Phosphate  (cytosol)
   Genes: k141_145_24 or k141_168_160

132. Nucleoside triphosphate pyrophosphorylase (ditp), EC 3.6.1.-, 3.6.1.66
   DITP(4-) + H2O => DIMP C10H12N4O7P + H+ + Diphosphate  (cytosol)
   Genes: k141_145_215 or k141_145_24

133. 5'-nucleotidase (dIMP)
   DIMP C10H12N4O7P + H2O => Deoxyinosine + Phosphate  (cytosol)
   Genes: k141_145_255 or k141_146_184 or k141_190_63 or k141_63_158

134. Nucleoside triphosphate pyrophosphorylase (datp), EC 3.6.1.19, 3.6.1.9
   DATP + H2O => DAMP + H+ + Diphosphate  (cytosol)
   Genes: k141_145_215 or k141_93_258

135. 5'-nucleotidase (dAMP), EC 3.1.3.5, 3.1.3.89
   DAMP + H2O => Deoxyadenosine + Phosphate  (cytosol)
   Genes: k141_145_255 or k141_146_184 or k141_167_111 or k141_190_63 or k141_191_55

136. Deoxyadenosine deaminase, EC 3.5.4.4
   Deoxyadenosine + H2O + H+ => Deoxyinosine + Ammonium  (cytosol)
   Genes: k141_1_111 or k141_93_12

137. Ribonucleoside-diphosphate reductase (ADP) (glutaredoxin)
   ADP + Glutaredoxin (reduced) => DADP + Glutaredoxin (oxidized) + H2O  (cytosol)
   Genes: k141_93_44 or (k141_113_44 and k141_145_320 and k141_145_321) or (k141_145_320 and k141_145_321 and k141_161_22) or (k141_145_320 and k141_145_321 and k141_209_50) or (k141_145_320 and k141_145_321 and k141_93_44)

138. Ribonucleoside-diphosphate reductase (GDP), EC 1.17.4.1
   GDP + Reduced thioredoxin => DGDP + H2O + Oxidized thioredoxin  (cytosol)
   Genes: k141_184_65 or k141_26_6 or (k141_145_320 and k141_145_321) or (k141_184_65 and k141_96_18) or (k141_195_14 and k141_96_18) or (k141_26_6 and k141_96_18) or (k141_96_17 and k141_96_18) or (k141_145_320 and k141_145_321 and k141_145_322) or (k141_184_65 and k141_96_17 and k141_96_18) or (k141_26_6 and k141_96_17 and k141_96_18)

139. Deoxyguanylate kinase (dGMP:ATP), EC 2.7.4.12, 2.7.4.13, 2.7.4.8
   ATP + DGMP <=> ADP + DGDP  (cytosol)
   Genes: k141_113_9

140. Nucleoside-diphosphate kinase (ATP:dGDP), EC 2.7.4.6
   ATP + DGDP <=> ADP + DGTP  (cytosol)
   Genes: k141_1_70 or k141_203_20

141. Nucleoside triphosphate pyrophosphorylase (dgtp), EC 3.6.1.-, 3.6.1.19, 3.6.1.9
   DGTP + H2O => DGMP + H+ + Diphosphate  (cytosol)
   Genes: k141_145_215 or k141_168_264

142. 5'-nucleotidase (dGMP), EC 3.1.3.5, 3.1.3.89
   DGMP + H2O => Deoxyguanosine + Phosphate  (cytosol)
   Genes: k141_145_255 or k141_146_184 or k141_167_111 or k141_190_63 or k141_191_55 or k141_63_158

143. Nucleoside triphosphate tripolyhydrolase, EC 3.1.5.1
   DGTP + H2O => Deoxyguanosine + Inorganic triphosphate  (cytosol)
   Genes: k141_168_323

144. Ribonucleoside-diphosphate reductase (GDP) (glutaredoxin)
   GDP + Glutaredoxin (reduced) => DGDP + Glutaredoxin (oxidized) + H2O  (cytosol)
   Genes: k141_93_44 or (k141_113_44 and k141_145_320 and k141_145_321) or (k141_145_320 and k141_145_321 and k141_161_22) or (k141_145_320 and k141_145_321 and k141_209_50) or (k141_145_320 and k141_145_321 and k141_93_44)

145. Ribonucleoside-diphosphate reductase (UDP), EC 1.17.4.1
   Reduced thioredoxin + UDP => DUDP + H2O + Oxidized thioredoxin  (cytosol)
   Genes: k141_145_215 or k141_184_65 or k141_26_6 or (k141_145_320 and k141_145_321) or (k141_184_65 and k141_96_18) or (k141_195_14 and k141_96_18) or (k141_26_6 and k141_96_18) or (k141_96_17 and k141_96_18) or (k141_145_320 and k141_145_321 and k141_145_322) or (k141_184_65 and k141_96_17 and k141_96_18) or (k141_26_6 and k141_96_17 and k141_96_18)

146. Ribonucleoside-diphosphate reductase (UDP) (glutaredoxin)
   Glutaredoxin (reduced) + UDP => DUDP + Glutaredoxin (oxidized) + H2O  (cytosol)
   Genes: k141_93_44 or (k141_113_44 and k141_145_320 and k141_145_321) or (k141_145_320 and k141_145_321 and k141_161_22) or (k141_145_320 and k141_145_321 and k141_209_50) or (k141_145_320 and k141_145_321 and k141_93_44)

147. Ribonucleoside triphosphate reductase  ATP, EC 1.17.4.2
   ATP + Reduced thioredoxin => DATP + H2O + Oxidized thioredoxin  (cytosol)
   Genes: k141_184_65 or k141_191_35

148. Ribonucleoside-triphosphate reductase (ATP) (flavodoxin)
   ATP + Flavodoxin (reduced) - obsolete => DATP + Flavodoxin (oxidized) - obsolete + H2O  (cytosol)
   Genes: (k141_118_61 and k141_191_35) or (k141_145_90 and k141_191_35) or (k141_118_61 and k141_167_91 and k141_191_35 and k141_191_36) or (k141_145_90 and k141_167_91 and k141_191_35 and k141_191_36)

149. Ribonucleoside triphosphate reductase  GTP, EC 1.17.4.2
   GTP + Reduced thioredoxin => DGTP + H2O + Oxidized thioredoxin  (cytosol)
   Genes: k141_184_65 or k141_191_35

150. Ribonucleoside-triphosphate reductase (GTP) (flavodoxin)
   Flavodoxin (reduced) - obsolete + GTP => DGTP + Flavodoxin (oxidized) - obsolete + H2O  (cytosol)
   Genes: (k141_118_61 and k141_191_35) or (k141_145_90 and k141_191_35) or (k141_118_61 and k141_167_91 and k141_191_35 and k141_191_36) or (k141_145_90 and k141_167_91 and k141_191_35 and k141_191_36)

Genes: k141_191_55, k141_161_67, k141_203_111, k141_145_255, k141_1_111, k141_93_12, k141_144_18, k141_203_20, k141_184_44, k141_82_4, k141_146_127, k141_93_160, k141_168_288, k141_203_25, k141_93_377, k141_168_216, k141_145_95, k141_169_121, k141_113_40, k141_203_150, k141_96_108, k141_84_2, k141_168_297, k141_209_112, k141_84_3, k141_113_9, k141_140_11, k141_140_25, k141_140_32, k141_140_33, k141_203_109, k141_27_34, k141_27_78, k141_32_4, k141_93_173, k141_93_174, k141_93_181, k141_93_342, k141_96_182, k141_102_3, k141_96_104, k141_96_105, k141_109_7, k141_168_143, k141_168_145, k141_184_18, k141_113_17, k141_145_215, k141_146_222, k141_203_17, k141_113_7, k141_168_11, k141_145_102, k141_190_72, k141_145_104, k141_145_110, k141_145_117, k141_145_119, k141_145_105, k141_145_118, k141_190_4, k141_118_83, k141_168_196, k141_96_89, k141_110_12, k141_1_70, k141_93_65, k141_118_95, k141_146_184, k141_168_134, k141_190_63, k141_167_111, k141_203_14, k141_169_50, k141_63_158, k141_118_70, k141_168_160, k141_169_152, k141_145_24, k141_145_273, k141_145_66, k141_168_102, k141_169_161, k141_39_46, k141_63_212, k141_96_77, k141_112_4, k141_161_87, k141_113_14, k141_168_264, k141_145_320, k141_145_321, k141_93_148, k141_93_258, k141_209_107, k141_123_224, k141_168_323, k141_123_25, k141_32_5, k141_93_203, k141_161_66, k141_93_247, k141_161_69, k141_161_64, k141_184_65, k141_26_6, k141_96_18, k141_195_14, k141_96_17, k141_145_322, k141_93_44, k141_113_44, k141_161_22, k141_209_50, k141_191_35, k141_118_61, k141_145_90, k141_167_91, k141_191_36, k141_145_174, k141_168_332, k141_146_10, k141_161_65, k141_190_2

Subsystem: Nucleotide Salvage Pathway